One subsystem of 119857.297 (emmamglass/PATHGENN), a genome-scale metabolic model of Francisella tularensis subsp. holarctica: 10 reactions and 5 genes.
The model file names no subsystems; reactions are grouped by the subsystem or pathway that their identifiers have in BiGG, VMH, KEGG or MetaCyc, so a group may be only a fragment of its pathway.
The model names genes by KEGG entries, such as rgi:RGI145_20855. These are probably homologs, not this organism's own genes.

- 3-Chloro-cis,cis-muconate + H+ <-> Protoanemonin + CO2 + Cl- in the cytosol. rxn03691 (EC 5.5.1.1), encoded by rgi:RGI145_20855 or gms:SOIL9_38760.
- 2,4,5-Trichloro-2,5-cyclohexadiene-1-ol + H2O <-> 2,5-Dichloro-2,5-cyclohexadiene-1,4-diol + H+ + Cl- in the cytosol. LINB2-RXN (EC 3.8.1.5), encoded by dia:Dtpsy_1592.
- 1,3,4,6-Tetrachloro-1,4-cyclohexadiene + H2O <-> H+ + Cl- + 2,4,5-Trichloro-2,5-cyclohexadiene-1-ol in the cytosol. 1,3,4,6-Tetrachloro-1,4-cyclohexadiene chlorohydrolase (EC 3.8.1.5), encoded by dia:Dtpsy_1592.
- beta-BHC + H2O <-> beta-2,3,4,5,6-Pentachlorocyclohexanol + H+ + Cl- in the cytosol. beta-hexachlorocyclohexane halidohydrolase (EC 3.8.1.5), encoded by dia:Dtpsy_1592.
- H2O + beta-2,3,4,5,6-Pentachlorocyclohexanol <-> beta-2,3,5,6-Tetrachloro-1,4-cyclohexanediol + H+ + Cl- in the cytosol. beta-2,3,4,5,6-Pentachlorocyclohexanol halidohydrolase (EC 3.8.1.5), encoded by dia:Dtpsy_1592.
- H2O + Protoanemonin <-> cis-Acetylacrylate + H+ in the cytosol. Protoanemonin lactonohydrolase (EC 3.1.1.45), encoded by aba:Acid345_2787 or xba:C7S18_18470.
- trans-4-Carboxymethylenebut-2-en-4-olide + H2O <-> Maleylacetate + H+ in the cytosol. 4-carboxymethylenebut-2-en-4-olide lactonohydrolase (EC 3.1.1.45), encoded by aba:Acid345_2787 or xba:C7S18_18470.
- 4-Carboxymethylenebut-2-en-4-olide + H2O <-> H+ + Maleylacetate in the cytosol. 4-Carboxymethylenebut-2-en-4-olide lactonohydrolase (EC 3.1.1.45), encoded by aba:Acid345_2787 or xba:C7S18_18470.
- 2,5-Dichloro-carboxymethylenebut-2-en-4-olide + H2O -> 2,5-Dichloro-4-oxohex-2-enedioate + H+ in the cytosol. 4-carboxymethylenebut-2-en-4-olide lactonohydrolase (EC 3.1.1.45), encoded by aba:Acid345_2787 or xba:C7S18_18470.
- 2,3,5-Trichlorodienelactone + H2O -> 2,3,5-Trichloromaleylacetate + H+ in the cytosol. 2,3,5-trichlorodienelactone lactonohydrolase (EC 3.1.1.45), encoded by aba:Acid345_2787 or xba:C7S18_18470.

Genes: rgi:RGI145_20855, gms:SOIL9_38760, dia:Dtpsy_1592, aba:Acid345_2787, xba:C7S18_18470

Subsystem: Chlorocyclohexane and chlorobenzene degradation